One subsystem of Agrobacterium tumefaciens str. C58 SEED model (migp11/consistency-analysis), a genome-scale metabolic model of Agrobacterium fabrum str. C58: 3 reactions and 3 genes.

1. (R)-2-Methyl-3-oxopropanoyl-CoA CoA-carbonylmutase, EC 5.4.99.2
   L-methylmalonyl-CoA <-> Succinyl-CoA  (cytosol)
   Genes: peg.4087

2. Propanoyl-CoA:carbon-dioxide ligase (ADP-forming), EC 6.4.1.3
   ATP + Propionyl-CoA + H2CO3 -> ADP + Phosphate + H+ + D-methylmalonyl-CoA  (cytosol)
   Genes: peg.4093

3. (R)-2-Methyl-3-oxopropanoyl-CoA 2-epimerase, EC 5.1.99.1
   L-methylmalonyl-CoA <-> D-methylmalonyl-CoA  (cytosol)
   Genes: peg.4086

Genes: peg.4087, peg.4093, peg.4086

Subsystem: Propionyl-CoA to Succinyl-CoA Module